Model Exported from COBRA Toolbox (emilpaulitz/PCM): sulfolipid synthesis, prokaryotic pathway
Organism: an organism or community that the file does not name
3 reactions and 4 genes.

reaction | equation | compartment | EC | gene rule | PMID
sulfoquinovosyl transferase | UDP-6-sulfoquinovose [chloroplast] + [GL0201] DG(18:1(9Z)/16:0), prokaryotic [chloroplastMembrane] → Uridine diphosphate [chloroplast] + H+, proton [chloroplast] + [GL0501] SQDG(18:1(9Z)/16:0), prokaryotic [chloroplastMembrane] | several | 2.4.1.- | ATBay_0_5G10220 | -
omega-6 fatty acid desaturase, chloroplastic | O2, oxygen [chloroplast] + 2 H+, proton [chloroplast] + 2 Reduced ferredoxin [chloroplast] + [GL0501] SQDG(18:1(9Z)/16:0), prokaryotic [chloroplastMembrane] → 2 H2O, water [chloroplast] + 2 Oxidized ferredoxin [chloroplast] + [GL0501] SQDG(18:2(9Z,12Z)/16:0), prokaryotic [chloroplastMembrane] | several | 1.14.19.23 | ATBay_0_4G37960 | -
sn-2 acyl-lipid omega-3 desaturase, chloroplastic | O2, oxygen [chloroplast] + 2 H+, proton [chloroplast] + 2 Reduced ferredoxin [chloroplast] + [GL0501] SQDG(18:2(9Z,12Z)/16:0), prokaryotic [chloroplastMembrane] → 2 H2O, water [chloroplast] + 2 Oxidized ferredoxin [chloroplast] + [GL0501] SQDG(18:3(9Z,12Z,15Z)/16:0), prokaryotic [chloroplastMembrane] | several | 1.14.19.35 | ATBay_0_3G20060 or ATBay_0_5G14370 | 15545277